One carbon pool by folate in Listeria monocytogenes serotype 4b str. 81-0558
Subsystem of 1196159.3 (emmamglass/PATHGENN), a genome-scale metabolic model of Listeria monocytogenes serotype 4b str. 81-0558. It holds 15 reactions and 14 genes.
The model file names no subsystems; reactions are grouped by the subsystem or pathway that their identifiers have in BiGG, VMH, KEGG or MetaCyc, so a group may be only a fragment of its pathway.
Gene identifiers with a prefix, such as lmf:LMOf2365_1353, appear to be sequence matches in KEGG and can belong to other species.

1. 5-Formyltetrahydrofolate Cyclo-Ligase, EC 6.3.3.2
   5-Formyltetrahydrofolate + ATP → 5-10-Methenyltetrahydrofolate + ADP + Phosphate  (cytosol)
   Genes: lmf:LMOf2365_1353 or rum:CK1_06990 or lki:LKI_09915

2. N2-Formyl-N1-(5-phospho-D-ribosyl)glycinamide formyltransferase, EC 2.1.2.2
   N-Formyl-GAR + 2 H+ + Tetrahydrofolate ⇌ H2O + 5-10-Methenyltetrahydrofolate + GAR  (cytosol)
   Genes: lmf:LMOf2365_1791

3. Methenyltetrahydrofolate Cyclohydrolase, EC 3.5.4.9
   H+ + 10-Formyltetrahydrofolate ⇌ H2O + 5-10-Methenyltetrahydrofolate  (cytosol)
   Genes: lmf:LMOf2365_1377 or pbk:Back11_04660

4. Methylenetetrahydrofolate Dehydrogenase (Nadp+), EC 1.5.1.5
   NADPH + 5-10-Methenyltetrahydrofolate ⇌ NADP + 5-10-Methylenetetrahydrofolate  (cytosol)
   Genes: lmf:LMOf2365_1377 or pbk:Back11_04660

5. 5-Methyltetrahydrofolate:Nad+ Oxidoreductase, EC 1.5.1.20
   NADH + H+ + 5-10-Methylenetetrahydrofolate ⇌ NAD + 5-Methyltetrahydrofolate  (cytosol)
   Genes: bbar:RHAL1_02630

6. 5,10-methylenetetrahydrofolate reductase (FADH)-(NADP), EC 1.5.1.20
   NADPH + H+ + 5-10-Methylenetetrahydrofolate ⇌ NADP + 5-Methyltetrahydrofolate  (cytosol)
   Genes: bbar:RHAL1_02630

7. RXN-6321, EC 2.1.2.10
   H+ + 5-Formyltetrahydrofolate → H2O + 5-10-Methenyltetrahydrofolate  (cytosol)
   Genes: lmf:LMOf2365_1365

8. 5,6,7,8-Tetrahydrofolate:Nadp+ Oxidoreductase, EC 1.5.1.3
   Folate + 2 NADPH + 2 H+ ⇌ Tetrahydrofolate + 2 NADP  (cytosol)
   Genes: lmf:LMOf2365_1903 or tpt:Tpet_1150

9. 5,6,7,8-tetrahydrofolate:NADP+ oxidoreductase, EC 1.5.1.3
   NADP + Tetrahydrofolate ⇌ NADPH + H+ + Dihydrofolate  (cytosol)
   Genes: lmf:LMOf2365_1903 or tpt:Tpet_1150

10. Dihydrofolate:NAD+ oxidoreductase, EC 1.5.1.3
   NAD + Dihydrofolate ⇌ NADH + H+ + Folate  (cytosol)
   Genes: lmf:LMOf2365_1903 or tpt:Tpet_1150

11. 5,6,7,8-Tetrahydrofolate:NAD+ oxidoreductase, EC 1.5.1.3
   2 NAD + Tetrahydrofolate ⇌ 2 NADH + 2 H+ + Folate  (cytosol)
   Genes: lmf:LMOf2365_1903 or tpt:Tpet_1150

12. Dihydrofolate:NADP+ oxidoreductase, EC 1.5.1.3
   NADP + Dihydrofolate ⇌ NADPH + H+ + Folate  (cytosol)
   Genes: lmf:LMOf2365_1903 or tpt:Tpet_1150

13. 5,6,7,8-Tetrahydrofolate:NAD+ oxidoreductase, EC 1.5.1.3
   NADH + H+ + Dihydrofolate ⇌ NAD + Tetrahydrofolate  (cytosol)
   Genes: lmf:LMOf2365_1903 or tpt:Tpet_1150

14. 10-Formyltetrahydrofolate:L-methionyl-tRNA N-formyltransferase, EC 2.1.2.9
   L-Methionyl-tRNA + 10-Formyltetrahydrofolate ⇌ N-Formylmethionyl-tRNA + H+ + Tetrahydrofolate  (cytosol)
   Genes: eat:EAT1b_2867 or lmf:LMOf2365_1851

15. Formate--Tetrahydrofolate Ligase, EC 6.3.4.3
   ATP + Formate + Tetrahydrofolate ⇌ ADP + Phosphate + 10-Formyltetrahydrofolate  (cytosol)
   Genes: asac:ATHSA_0965 or lmf:LMOf2365_1906

Genes: lmf:LMOf2365_1353, rum:CK1_06990, lki:LKI_09915, lmf:LMOf2365_1903, tpt:Tpet_1150, lmf:LMOf2365_1791, eat:EAT1b_2867, lmf:LMOf2365_1851, lmf:LMOf2365_1365, bbar:RHAL1_02630, asac:ATHSA_0965, lmf:LMOf2365_1906, lmf:LMOf2365_1377, pbk:Back11_04660